Cardiolipin Biosynthesis CL(18:1(11Z)/18:1(11Z)/20:4(8Z,11Z,14Z,17Z)/20:5(5Z,8Z,11Z,14Z,17Z)) (SMP0085085, PW086103)

Organism: Caenorhabditis elegans
Category: Metabolite Pathway / Metabolic

Description:
Cardiolipin (CL) is an important component of the inner mitochondrial membrane where it constitutes about 20% of the total lipid composition. It is essential for the optimal function of numerous enzymes that are involved in mitochondrial energy metabolism (Wikipedia). Cardiolipin biosynthesis occurs mainly in the mitochondria, but there also exists an alternative synthesis route for CDP-diacylglycerol that takes place in the endoplasmic reticulum. This second route may supplement this pathway. All membrane-localized enzymes are coloured dark green in the image. First, dihydroxyacetone phosphate (or glycerone phosphate) from glycolysis is used by the cytosolic enzyme glycerol-3-phosphate dehydrogenase [NAD(+)] to synthesize sn-glycerol 3-phosphate. Second, the mitochondrial outer membrane enzyme glycerol-3-phosphate acyltransferase esterifies an acyl-group to the sn-1 position of sn-glycerol 3-phosphate to form 1-acyl-sn-glycerol 3-phosphate (lysophosphatidic acid or LPA). Third, the enzyme 1-acyl-sn-glycerol-3-phosphate acyltransferase converts LPA into phosphatidic acid (PA or 1,2-diacyl-sn-glycerol 3-phosphate) by esterifying an acyl-group to the sn-2 position of the glycerol backbone. PA is then transferred to the inner mitochondrial membrane to continue cardiolipin synthesis. Fourth, magnesium-dependent phosphatidate cytidylyltransferase catalyzes the conversion of PA into CDP-diacylglycerol. Fifth, CDP-diacylglycerol--glycerol-3-phosphate 3-phosphatidyltransferase synthesizes phosphatidylglycerophosphate (PGP). Sixth, phosphatidylglycerophosphatase and protein-tyrosine phosphatase dephosphorylates PGP to form phosphatidylglycerol (PG). Last, cardiolipin synthase catalyzes the synthesis of cardiolipin by transferring a phosphatidyl group from a second CDP-diacylglycerol to PG.

Proteins:
Probable glycerol-3-phosphate dehydrogenase 2 (gpdh-2, P34517); Probable cardiolipin synthase (CMP-forming) (crls-1, O01916); Uncharacterized protein (F13D11.3, Q19388); CDP-diacylglycerol--glycerol-3-phosphate 3-phosphatidyltransferase (pgs-1, Q9BL79); Phosphatidate cytidylyltransferase (cdgs-1, P53439); Putative 1-acyl-sn-glycerol-3-phosphate acyltransferase acl-1 (acl-1, Q93841); Probable glycerol-3-phosphate acyltransferase, mitochondrial (acl-6, Q22949)

Metabolites:
CDP-DG(18:1(11Z)/18:1(11Z)); CDP-DG(20:4(8Z,11Z,14Z,17Z)/20:5(5Z,8Z,11Z,14Z,17Z)); CL(18:1(11Z)/18:1(11Z)/20:4(8Z,11Z,14Z,17Z)/20:5(5Z,8Z,11Z,14Z,17Z)); Coenzyme A; Cytidine monophosphate; Cytidine triphosphate; Dihydroxyacetone phosphate; Glycerol 3-phosphate; Hydrogen Ion; LPA(18:1(11Z)/0:0); NAD; NADH; PA(18:1(11Z)/18:1(11Z)); PG(18:1(11Z)/18:1(11Z)); PGP(18:1(11Z)/18:1(11Z)); Phosphate; Pyrophosphate; Water; cis-Vaccenoyl-CoA

Steps:
1. NADH + Dihydroxyacetone phosphate + Hydrogen Ion => NAD + Glycerol 3-phosphate; catalyst: Glycerol-3-phosphate dehydrogenase [NAD(+)], cytoplasmic (gpdh-2)
2. Glycerol 3-phosphate + cis-Vaccenoyl-CoA => Coenzyme A + LPA(18:1(11Z)/0:0); catalyst: Probable glycerol-3-phosphate acyltransferase, mitochondrial (acl-6)
3. LPA(18:1(11Z)/0:0) + cis-Vaccenoyl-CoA => Coenzyme A + PA(18:1(11Z)/18:1(11Z)); catalyst: Putative 1-acyl-sn-glycerol-3-phosphate acyltransferase acl-1 (acl-1)
4. Transport: PA(18:1(11Z)/18:1(11Z)) [Mitochondrial Outer Membrane] => PA(18:1(11Z)/18:1(11Z)) [Mitochondrial Inner Membrane]
5. Cytidine triphosphate + PA(18:1(11Z)/18:1(11Z)) => Pyrophosphate + CDP-DG(18:1(11Z)/18:1(11Z)); catalyst: Phosphatidate cytidylyltransferase (cdgs-1); EC 2.7.7.41
6. CDP-DG(18:1(11Z)/18:1(11Z)) + Glycerol 3-phosphate => Cytidine monophosphate + PGP(18:1(11Z)/18:1(11Z)); catalyst: CDP-diacylglycerol--glycerol-3-phosphate 3-phosphatidyltransferase (pgs-1); EC 2.7.8.5
7. Water + PGP(18:1(11Z)/18:1(11Z)) => Phosphate + PG(18:1(11Z)/18:1(11Z)); catalyst: Uncharacterized protein (F13D11.3)
8. CDP-DG(20:4(8Z,11Z,14Z,17Z)/20:5(5Z,8Z,11Z,14Z,17Z)) + PG(18:1(11Z)/18:1(11Z)) => Cytidine monophosphate + CL(18:1(11Z)/18:1(11Z)/20:4(8Z,11Z,14Z,17Z)/20:5(5Z,8Z,11Z,14Z,17Z)); catalyst: Probable cardiolipin synthase (CMP-forming) (crls-1)

Linked pathways:
Glycolysis via Dihydroxyacetone phosphate

References:
PMID 22409430, PMID 28978773, PMID 26121959, PMID 7906398, PMID 9851916, PMID 24449268